# Cardiolipin Biosynthesis CL(a-13:0/i-16:0/i-16:0/i-16:0) (SMP0046734, PW047640)

Organism: Homo sapiens
Category: Disease

## Summary
Cardiolipin (CL) is an important component of the inner mitochondrial membrane where it constitutes about 20% of the total lipid composition. It is essential for the optimal function of numerous enzymes that are involved in mitochondrial energy metabolism. (Wikipedia) Cardiolipin biosynthesis occurs mainly in the mitochondria, but there also exists an alternative synthesis route for CDP-diacylglycerol that takes place in the endoplasmic reticulum. This second route may supplement this pathway. All membrane-localized enzymes are coloured dark green in the image. First, dihydroxyacetone phosphate (or glycerone phosphate) from glycolysis is used by the cytosolic enzyme glycerol-3-phosphate dehydrogenase [NAD(+)] to synthesize sn-glycerol 3-phosphate. Second, the mitochondrial outer membrane enzyme glycerol-3-phosphate acyltransferase esterifies an acyl-group to the sn-1 position of sn-glycerol 3-phosphate to form 1-acyl-sn-glycerol 3-phosphate (lysophosphatidic acid or LPA). Third, the enzyme 1-acyl-sn-glycerol-3-phosphate acyltransferase converts LPA into phosphatidic acid (PA or 1,2-diacyl-sn-glycerol 3-phosphate) by esterifying an acyl-group to the sn-2 position of the glycerol backbone. PA is then transferred to the inner mitochondrial membrane to continue cardiolipin synthesis. Fourth, magnesium-dependent phosphatidate cytidylyltransferase catalyzes the conversion of PA into CDP-diacylglycerol. Fifth, CDP-diacylglycerol--glycerol-3-phosphate 3-phosphatidyltransferase synthesizes phosphatidylglycerophosphate (PGP). Sixth, phosphatidylglycerophosphatase and protein-tyrosine phosphatase dephosphorylates PGP to form phosphatidylglycerol (PG). Last, cardiolipin synthase catalyzes the synthesis of cardiolipin by transferring a phosphatidyl group from a second CDP-diacylglycerol to PG. It requires a divalent metal cation cofactor. Newly synthesized cardiolipins undergo remodeling, a process carried out by the enzyme tafazzin. A mutated tafazzin gene disrupts this post-synthetic remodeling and causes Barth syndrome (BTHS), an X-linked human disease (PMID: 16973164). BTHS patients seem to lack acyl specificity and consequently, many potential cardiolipin species can exist (PMID: 16226238).

## Reactions
1. NADH + Dihydroxyacetone phosphate + Hydrogen Ion => NAD + Glycerol 3-phosphate; enzyme: Glycerol-3-phosphate dehydrogenase [NAD(+)], cytoplasmic (GPD1)
2. Anteisotridecanoyl-CoA + Glycerol 3-phosphate => Coenzyme A + LPA(a-13:0/0:0); enzyme: Glycerol-3-phosphate acyltransferase 1, mitochondrial (GPAM)
3. Isohexadecanoyl-CoA + LPA(a-13:0/0:0) => Coenzyme A + PA(a-13:0/i-16:0); enzyme: 1-acyl-sn-glycerol-3-phosphate acyltransferase epsilon (AGPAT5)
4. Cytidine triphosphate + PA(a-13:0/i-16:0) => CDP-DG(a-13:0/i-16:0) + Pyrophosphate; enzyme: Phosphatidate cytidylyltransferase 2 (CDS2); EC 2.7.7.41
5. CDP-DG(a-13:0/i-16:0) + Glycerol 3-phosphate => Cytidine monophosphate + PGP(a-13:0/i-16:0); enzyme: CDP-diacylglycerol--glycerol-3-phosphate 3-phosphatidyltransferase, mitochondrial (PGS1); EC 2.7.8.5
6. Water + PGP(a-13:0/i-16:0) => Phosphate + PG(a-13:0/i-16:0); enzyme: Phosphatidylglycerophosphatase and protein-tyrosine phosphatase 1 (PTPMT1)
7. CDP-DG(i-16:0/i-16:0) + PG(a-13:0/i-16:0) => Cytidine monophosphate + CL(a-13:0/i-16:0/i-16:0/i-16:0); enzyme: Cardiolipin synthase (CRLS1)

## Linked pathways
Glycolysis via Dihydroxyacetone phosphate

## Proteins
Phosphatidate cytidylyltransferase 2 (CDS2, O95674); Cardiolipin synthase (CRLS1, Q9UJA2); CDP-diacylglycerol--glycerol-3-phosphate 3-phosphatidyltransferase, mitochondrial (PGS1, Q32NB8); Glycerol-3-phosphate acyltransferase 1, mitochondrial (GPAM, Q9HCL2); Glycerol-3-phosphate dehydrogenase [NAD(+)], cytoplasmic (GPD1, P21695); Phosphatidylglycerophosphatase and protein-tyrosine phosphatase 1 (PTPMT1, Q8WUK0); 1-acyl-sn-glycerol-3-phosphate acyltransferase epsilon (AGPAT5, Q9NUQ2)

## Metabolites
Anteisotridecanoyl-CoA; CDP-DG(a-13:0/i-16:0); CDP-DG(i-16:0/i-16:0); CL(a-13:0/i-16:0/i-16:0/i-16:0); Coenzyme A; Cytidine monophosphate; Cytidine triphosphate; Dihydroxyacetone phosphate; Glycerol 3-phosphate; Hydrogen Ion; Isohexadecanoyl-CoA; LPA(a-13:0/0:0); NAD; NADH; PA(a-13:0/i-16:0); PG(a-13:0/i-16:0); PGP(a-13:0/i-16:0); Phosphate; Pyrophosphate; Water

## References
PMID 16678169, PMID 21173190, PMID 22409430, PMID 18238778, PMID 16460752, PMID 24549054, PMID 7772607, PMID 14702039, PMID 17974005